HYALURONAN METABOLISM in an organism or community that the file does not name
Subsystem of AUG25_reduced_model_CF_ZeLa_P4_Bio147 (LewisLabUCSD/iCHO3K), a genome-scale metabolic model of an organism or community that the file does not name. It holds 5 reactions and 9 genes.

- h2o + hyaluronan => d-glucuronate + hyaluronan degradation product 1 in the lysosome. beta-glucuronidase, lysosomal, encoded by Gusb or Hyal3.
- h2o + hyaluronan degradation product 1 => n-acetyl-d-glucosamine + hyaluronan biosynthesis, precursor 1 in the lysosome. beta-N-acetylhexosaminidase, lysosomal, encoded by Hexa or (Hexa and LOC100756663 and LOC100756951 and LOC100766960).
- 2 h2o + hyaluronan biosynthesis, precursor 1 => n-acetyl-d-glucosamine + d-glucuronate in the lysosome. beta-glucuronidase, lysosomal, encoded by Gusb.
- udp-d-glucuronate [cytosol] + udp-n-acetyl-d-glucosamine [cytosol] => 2 proton [cytosol] + 2 udp c9h11n2o12p2 [cytosol] + hyaluronan biosynthesis, precursor 1 [extracellular space]. hyaluronan synthase, encoded by Has2 or Has3 or LOC113833756.
- udp-d-glucuronate [cytosol] + udp-n-acetyl-d-glucosamine [cytosol] + hyaluronan biosynthesis, precursor 1 [extracellular space] => 2 proton [cytosol] + 2 udp c9h11n2o12p2 [cytosol] + hyaluronan [extracellular space]. hyaluronan synthase, encoded by Has2 or Has3 or LOC113833756.

Genes: Gusb, Hyal3, Has2, Has3, LOC113833756, Hexa, LOC100756663, LOC100756951, LOC100766960